# Galactose metabolism - Borreliella burgdorferi JD1
KEGG pathway bbj00052
Organism: Borreliella burgdorferi JD1 (Prokaryotes > Bacteria > Spirochaetota > Borreliella)
Genes are placed on KEGG's reference pathway by orthology. The organism may not use every step.
Only part of this genome's gene assignments is listed here.
Class: Metabolism > Carbohydrate metabolism

[Reactions]
* D-Tagatose 6-phosphate <=> D-Tagatose 1,6-bisphosphate. D-Tagatose 6-phosphate + ATP <=> D-Tagatose 1,6-bisphosphate + ADP (R03236, EC 2.7.1.11). Catalysed by 6-phosphofructokinase 1: BbuJD1_0727.
* D-Tagatose 6-phosphate <=> D-Tagatose 1,6-bisphosphate. CTP + D-Tagatose 6-phosphate <=> CDP + D-Tagatose 1,6-bisphosphate (R03237, EC 2.7.1.11). Catalysed by 6-phosphofructokinase 1: BbuJD1_0727.
* D-Tagatose 6-phosphate <=> D-Tagatose 1,6-bisphosphate. UTP + D-Tagatose 6-phosphate <=> UDP + D-Tagatose 1,6-bisphosphate (R03238, EC 2.7.1.11). Catalysed by 6-phosphofructokinase 1: BbuJD1_0727.
* D-Tagatose 6-phosphate <=> D-Tagatose 1,6-bisphosphate. ITP + D-Tagatose 6-phosphate <=> IDP + D-Tagatose 1,6-bisphosphate (R03239, EC 2.7.1.11). Catalysed by 6-phosphofructokinase 1: BbuJD1_0727.
